A KEGG organism pathway
Organism: Salmonella enterica subsp. enterica serovar Dublin (Prokaryotes > Bacteria > Enterobacteria > Salmonella) (part 10 of 10)
The steps and any description are KEGG's general ones. This genome's genes are matched to them by orthology.

[Further reactions]
* Nicotinamide D-ribonucleotide <=> Nicotinate D-ribonucleotide. Nicotinamide D-ribonucleotide + H2O <=> Nicotinate D-ribonucleotide + Ammonia (R02322, EC 3.5.1.42). Catalysed by nicotinamide-nucleotide amidase: SeD_A3139.
* Nicotinamide-beta-riboside <=> Nicotinamide D-ribonucleotide. ATP + Nicotinamide-beta-riboside <=> ADP + Nicotinamide D-ribonucleotide (R02324, EC 2.7.1.22). Catalysed by HTH-type transcriptional regulator, transcriptional repressor of NAD biosynthesis genes: SeD_A4992.
* Propane-1,2-diol <=> Propanal. Propane-1,2-diol <=> Propanal + H2O (R02376, EC 4.2.1.28). Catalysed by propanediol dehydratase large subunit: pduC (SeD_A2376); propanediol dehydratase medium subunit: SeD_A2377; propanediol dehydratase small subunit: SeD_A2378.
* Propane-1-ol <=> Propanal. Propane-1-ol + NAD+ <=> Propanal + NADH + H+ (R02377, EC 1.1.1.202). Catalysed by 1-propanol dehydrogenase: SeD_A2388.
* L-Rhamnose <=> L-Rhamnulose (R02437, EC 5.3.1.14). Catalysed by L-rhamnose isomerase: rhaA (SeD_A4441).
* L-Rhamnulose <=> L-Rhamnulose 1-phosphate. ATP + L-Rhamnulose <=> ADP + L-Rhamnulose 1-phosphate (R03014, EC 2.7.1.5). Catalysed by rhamnulokinase: rhaB.
* L-Rhamnulose 1-phosphate <=> Glycerone phosphate. L-Rhamnulose 1-phosphate <=> Glycerone phosphate + (S)-Lactaldehyde (R02263, EC 4.1.2.19). Catalysed by rhamnulose-1-phosphate aldolase: rhaD.
* L-Rhamnonate <=> 2-Dehydro-3-deoxy-L-rhamnonate. L-Rhamnonate <=> 2-Dehydro-3-deoxy-L-rhamnonate + H2O (R03774, EC 4.2.1.90). Catalysed by L-rhamnonate dehydratase: SeD_A2635.
* 2-Dehydro-3-deoxy-L-rhamnonate <=> (S)-Lactaldehyde. 2-Dehydro-3-deoxy-L-rhamnonate <=> (S)-Lactaldehyde + Pyruvate (R02261, EC 4.1.2.53). Catalysed by 2-dehydro-3-deoxy-L-rhamnonate aldolase: SeD_A2633.
* Deoxycytidine <=> Deoxyuridine. Deoxycytidine + H2O <=> Deoxyuridine + Ammonia (R02485, EC 3.5.4.5). Catalysed by cytidine deaminase: cdd.
* Deoxyuridine <=> dUMP. ATP + Deoxyuridine <=> ADP + dUMP (R02099, EC 2.7.1.21). Catalysed by thymidine kinase: tdk.
* Deoxyuridine <=> dUMP. dUMP + H2O <=> Deoxyuridine + Orthophosphate (R02102, EC 3.1.3.5, 3.1.3.89, 3.1.3.-). Catalysed by 5'-nucleotidase: SeD_A0787; 5'/3'-nucleotidase: surE; 5'-nucleotidase: SeD_A2295; 5'-deoxynucleotidase: SeD_A2680; pyrimidine 5'-nucleotidase: yjjG; 5'-nucleotidase / UDP-sugar diphosphatase: SeD_A0542.
* Deoxyuridine <=> Uracil. Deoxyuridine + Orthophosphate <=> Uracil + 2-Deoxy-D-ribose 1-phosphate (R02484, EC 2.4.2.3, 2.4.2.4, 2.4.2.1). Catalysed by uridine phosphorylase: udp; thymidine phosphorylase: deoA; purine-nucleoside phosphorylase: xapA; purine-nucleoside phosphorylase: deoD.
* (R)-Lactaldehyde <=> Methylglyoxal. (R)-Lactaldehyde + NAD+ <=> Methylglyoxal + NADH + H+ (R02527, EC 1.1.1.79). Catalysed by glyoxylate/hydroxypyruvate reductase: SeD_A2239.
* (R)-S-Lactoylglutathione <=> Methylglyoxal. (R)-S-Lactoylglutathione <=> Glutathione + Methylglyoxal (R02530, EC 4.4.1.5). Catalysed by lactoylglutathione lyase: gloA (SeD_A1908).
* Mannitol <=> D-Mannitol 1-phosphate. Protein N(pi)-phospho-L-histidine + Mannitol <=> Protein histidine + D-Mannitol 1-phosphate (R02704, EC 2.7.1.197). Catalysed by mannitol PTS system EIICBA or EIICB component: SeD_A4070.
* beta-D-Fructose 6-phosphate <=> alpha-D-Glucose 6-phosphate. alpha-D-Glucose 6-phosphate <=> beta-D-Fructose 6-phosphate (R02740, EC 5.3.1.9). Catalysed by glucose-6-phosphate isomerase: pgi.
* 2-Deoxy-D-ribose 1-phosphate <=> 2-Deoxy-D-ribose 5-phosphate (R02749, EC 5.4.2.7). Catalysed by phosphopentomutase: deoB.
* 2-Deoxy-D-ribose 5-phosphate <=> D-Glyceraldehyde 3-phosphate. 2-Deoxy-D-ribose 5-phosphate <=> D-Glyceraldehyde 3-phosphate + Acetaldehyde (R01066, EC 4.1.2.4). Catalysed by deoxyribose-phosphate aldolase: deoC (SeD_A4982).
* 2-Deoxy-D-ribose 5-phosphate <=> Deoxyribose. 2-Deoxy-D-ribose 5-phosphate + ADP <=> Deoxyribose + ATP (R02750, EC 2.7.1.15, 2.7.1.229). Catalysed by ribokinase: rbsK.
* 3-Oxoacyl-[acyl-carrier protein] <=> (3R)-3-Hydroxyacyl-[acyl-carrier protein]. (3R)-3-Hydroxyacyl-[acyl-carrier protein] + NADP+ <=> 3-Oxoacyl-[acyl-carrier protein] + NADPH + H+ (R02767, EC 1.1.1.100). Catalysed by 3-oxoacyl-[acyl-carrier protein] reductase: fabG.
* (3R)-3-Hydroxyacyl-[acyl-carrier protein] <=> trans-2,3-Dehydroacyl-[acyl-carrier protein]. (3R)-3-Hydroxyacyl-[acyl-carrier protein] <=> trans-2,3-Dehydroacyl-[acyl-carrier protein] + H2O (R10208, EC 4.2.1.59). Catalysed by 3-hydroxyacyl-[acyl-carrier protein] dehydratase / trans-2-decenoyl-[acyl-carrier protein] isomerase: fabA; 3-hydroxyacyl-[acyl-carrier-protein] dehydratase: fabZ.
* UDP-N-acetylmuramoyl-L-alanine <=> UDP-N-acetylmuramoyl-L-alanyl-D-glutamate. ATP + UDP-N-acetylmuramoyl-L-alanine + D-Glutamate <=> ADP + Orthophosphate + UDP-N-acetylmuramoyl-L-alanyl-D-glutamate (R02783, EC 6.3.2.9). Catalysed by UDP-N-acetylmuramoylalanine--D-glutamate ligase: murD (SeD_A0135).
* UDP-N-acetylmuramoyl-L-alanyl-gamma-D-glutamyl-L-lysine <=> UDPMurNAc(oyl-L-Ala-D-gamma-Glu-L-Lys-D-Ala-D-Ala). ATP + UDP-N-acetylmuramoyl-L-alanyl-gamma-D-glutamyl-L-lysine + D-Alanyl-D-alanine <=> ADP + Orthophosphate + UDPMurNAc(oyl-L-Ala-D-gamma-Glu-L-Lys-D-Ala-D-Ala) (R04573, EC 6.3.2.10). Catalysed by UDP-N-acetylmuramoyl-tripeptide--D-alanyl-D-alanine ligase: murF.
* UDPMurNAc(oyl-L-Ala-D-gamma-Glu-L-Lys-D-Ala-D-Ala) <=> MurAc(oyl-L-Ala-D-gamma-Glu-L-Lys-D-Ala-D-Ala)-diphospho-undecaprenol. UDPMurNAc(oyl-L-Ala-D-gamma-Glu-L-Lys-D-Ala-D-Ala) + di-trans,poly-cis-Undecaprenyl phosphate <=> UMP + MurAc(oyl-L-Ala-D-gamma-Glu-L-Lys-D-Ala-D-Ala)-diphospho-undecaprenol (R05629, EC 2.7.8.13). Catalysed by phospho-N-acetylmuramoyl-pentapeptide-transferase: mraY.
* MurAc(oyl-L-Ala-D-gamma-Glu-L-Lys-D-Ala-D-Ala)-diphospho-undecaprenol <=> Undecaprenyl-diphospho-N-acetylmuramoyl-(N-acetylglucosamine)-L-alanyl-gamma-D-glutamyl-L-lysyl-D-alanyl-D-alanine. MurAc(oyl-L-Ala-D-gamma-Glu-L-Lys-D-Ala-D-Ala)-diphospho-undecaprenol + UDP-N-acetyl-alpha-D-glucosamine <=> Undecaprenyl-diphospho-N-acetylmuramoyl-(N-acetylglucosamine)-L-alanyl-gamma-D-glutamyl-L-lysyl-D-alanyl-D-alanine + UDP (R05662, EC 2.4.1.227). Catalysed by UDP-N-acetylglucosamine--N-acetylmuramyl-(pentapeptide) pyrophosphoryl-undecaprenol N-acetylglucosamine transferase: murG.
* XTP <=> Xanthosine 5'-phosphate. XTP + H2O <=> Xanthosine 5'-phosphate + Diphosphate (R02720, EC 3.6.1.66). Catalysed by XTP/dITP diphosphohydrolase: rdgB.
* Pantetheine <=> Pantetheine 4'-phosphate. ATP + Pantetheine <=> ADP + Pantetheine 4'-phosphate (R02971, EC 2.7.1.33). Catalysed by type I pantothenate kinase: coaA.
* UDP-N-acetylmuramoyl-L-alanine <=> UDP-N-acetylmuramate. ATP + UDP-N-acetylmuramate + L-Alanine <=> ADP + Orthophosphate + UDP-N-acetylmuramoyl-L-alanine (R03193, EC 6.3.2.8). Catalysed by UDP-N-acetylmuramate--alanine ligase: murC (SeD_A0138).
* O-Acetyl-L-homoserine <=> L-Cystathionine. O-Acetyl-L-homoserine + L-Cysteine <=> L-Cystathionine + Acetate (R03217, EC 2.5.1.48). Catalysed by cystathionine gamma-synthase: metB.
* 3-Hydroxyphenylacetate <=> 3,4-Dihydroxyphenylacetate. 3-Hydroxyphenylacetate + Oxygen + NADH + H+ <=> 3,4-Dihydroxyphenylacetate + NAD+ + H2O (R03299, EC 1.14.14.9). Catalysed by 4-hydroxyphenylacetate 3-monooxygenase: hpaB; flavin reductase (NADH): hpaC.
* 2',3'-Cyclic AMP <=> 3'-AMP. 2',3'-Cyclic AMP + H2O <=> 3'-AMP (R03537, EC 3.1.4.16). Catalysed by 2',3'-cyclic-nucleotide 2'-phosphodiesterase / 3'-nucleotidase: cpdB (SeD_A4801).
* 3'-AMP <=> Adenosine. 3'-AMP + H2O <=> Adenosine + Orthophosphate (R01562, EC 3.1.3.6). Catalysed by 2',3'-cyclic-nucleotide 2'-phosphodiesterase / 3'-nucleotidase: cpdB; 5'/3'-nucleotidase: surE.
* 2',3'-Cyclic UMP <=> 3'-UMP. 2',3'-Cyclic UMP + H2O <=> 3'-UMP (R03538, EC 3.1.4.16). Catalysed by 2',3'-cyclic-nucleotide 2'-phosphodiesterase / 3'-nucleotidase: cpdB.
* 3'-UMP <=> Uridine. 3'-UMP + H2O <=> Uridine + Orthophosphate (R01877, EC 3.1.3.6). Catalysed by 2',3'-cyclic-nucleotide 2'-phosphodiesterase / 3'-nucleotidase: cpdB; 5'/3'-nucleotidase: surE.
* Carbamate <=> Carbamoyl phosphate. ATP + Carbamate <=> ADP + Carbamoyl phosphate (R01395, EC 2.7.2.2, 6.3.5.5). Catalysed by carbamate kinase: arcC; carbamoyl-phosphate synthase large subunit: carB; carbamoyl-phosphate synthase small subunit: carA.
* L-Selenocysteine <=> L-Alanine + Hydrogen selenide. L-Selenocysteine + Reduced acceptor <=> Hydrogen selenide + L-Alanine + Acceptor (R03599, EC 4.4.1.16). Catalysed by cysteine desulfurase / selenocysteine lyase: SeD_A1969.
* Hydrogen selenide <=> Selenophosphoric acid. ATP + Hydrogen selenide + H2O <=> AMP + Selenophosphoric acid + Orthophosphate (R03595, EC 2.7.9.3). Catalysed by selenide, water dikinase: selD (SeD_A2049).
* Selenophosphoric acid <=> L-Selenocysteinyl-tRNA(Sec). L-Seryl-tRNA(Sec) + Selenophosphoric acid <=> L-Selenocysteinyl-tRNA(Sec) + Orthophosphate (R08219, EC 2.9.1.1). Catalysed by L-seryl-tRNA(Ser) seleniumtransferase: selA (SeD_A4068), SeD_A4826.
* Linoleate <=> Phosphatidylcholine. Phosphatidylcholine + H2O <=> 1-Acyl-sn-glycero-3-phosphocholine + Linoleate (R07064, EC 3.1.1.4). Catalysed by phospholipase A1/A2: SeD_A4344.
* Glutaminyl-tRNA <=> L-Glutamine. ATP + L-Glutamine + tRNA(Gln) <=> AMP + Diphosphate + Glutaminyl-tRNA (R03652, EC 6.1.1.18). Catalysed by glutaminyl-tRNA synthetase: glnS (SeD_A0792).
* Phylloquinone <=> Phylloquinol. Phylloquinone + NADH + H+ <=> Phylloquinol + NAD+ (R03816, EC 1.6.5.2). Catalysed by NAD(P)H dehydrogenase (quinone): wrbA; NAD(P)H dehydrogenase (quinone): SeD_A4799.
* 2',3'-Cyclic CMP <=> 3'-CMP. 2',3'-Cyclic CMP + H2O <=> 3'-CMP (R03929, EC 3.1.4.16). Catalysed by 2',3'-cyclic-nucleotide 2'-phosphodiesterase / 3'-nucleotidase: cpdB.
* 3'-CMP <=> Cytidine. 3'-CMP + H2O <=> Cytidine + Orthophosphate (R02370, EC 3.1.3.6). Catalysed by 2',3'-cyclic-nucleotide 2'-phosphodiesterase / 3'-nucleotidase: cpdB; 5'/3'-nucleotidase: surE.
* 3-Hydroxyisovaleryl-CoA <=> 3-Methylcrotonyl-CoA. 3-Hydroxyisovaleryl-CoA <=> 3-Methylcrotonyl-CoA + H2O (R04137, EC 4.2.1.17). Catalysed by 3-hydroxyacyl-CoA dehydrogenase / enoyl-CoA hydratase / 3-hydroxybutyryl-CoA epimerase: fadJ; 3-hydroxyacyl-CoA dehydrogenase / enoyl-CoA hydratase / 3-hydroxybutyryl-CoA epimerase / enoyl-CoA isomerase: fadB.
* 2-Aminoethylphosphonate <=> Phosphonoacetaldehyde. 2-Aminoethylphosphonate + Pyruvate <=> Phosphonoacetaldehyde + L-Alanine (R04152, EC 2.6.1.37). Catalysed by 2-aminoethylphosphonate-pyruvate transaminase: phnW (SeD_A0472).
* alpha-D-Galactosyl-(1->4)-beta-D-galactosyl-(1->4)-beta-D-glucosyl-(1<->1)-ceramide <=> Lactosylceramide. alpha-D-Galactosyl-(1->4)-beta-D-galactosyl-(1->4)-beta-D-glucosyl-(1<->1)-ceramide + H2O <=> D-Galactose + Lactosylceramide (R03618, EC 3.2.1.22). Catalysed by alpha-galactosidase: SeD_A4693.
* (2S,3S)-3-Hydroxy-2-methylbutanoyl-CoA <=> 2-Methylacetoacetyl-CoA. (2S,3S)-3-Hydroxy-2-methylbutanoyl-CoA + NAD+ <=> 2-Methylacetoacetyl-CoA + NADH + H+ (R04203, EC 1.1.1.35). Catalysed by 3-hydroxyacyl-CoA dehydrogenase / enoyl-CoA hydratase / 3-hydroxybutyryl-CoA epimerase: fadJ; 3-hydroxyacyl-CoA dehydrogenase / enoyl-CoA hydratase / 3-hydroxybutyryl-CoA epimerase / enoyl-CoA isomerase: fadB.
* (2S,3S)-3-Hydroxy-2-methylbutanoyl-CoA <=> 2-Methylbut-2-enoyl-CoA. (2S,3S)-3-Hydroxy-2-methylbutanoyl-CoA <=> 2-Methylbut-2-enoyl-CoA + H2O (R04204, EC 4.2.1.17). Catalysed by 3-hydroxyacyl-CoA dehydrogenase / enoyl-CoA hydratase / 3-hydroxybutyryl-CoA epimerase: fadJ; 3-hydroxyacyl-CoA dehydrogenase / enoyl-CoA hydratase / 3-hydroxybutyryl-CoA epimerase / enoyl-CoA isomerase: fadB.
* 2-Methylbut-2-enoyl-CoA <=> (S)-2-Methylbutanoyl-CoA. (S)-2-Methylbutanoyl-CoA + Acceptor <=> 2-Methylbut-2-enoyl-CoA + Reduced acceptor (R03172, EC 1.3.8.7). Catalysed by acyl-CoA dehydrogenase: SeD_A0960.
* L-Selenocysteine <=> L-Selenocystathionine. O-Phosphorylhomoserine + L-Selenocysteine <=> L-Selenocystathionine + Orthophosphate (R04944, EC 2.5.1.48). Catalysed by cystathionine gamma-synthase: metB.
* L-Selenocystathionine <=> Selenohomocysteine. L-Selenocystathionine + H2O <=> Selenohomocysteine + Ammonia + Pyruvate (R04941, EC 4.4.1.13). Catalysed by cysteine-S-conjugate beta-lyase: metC; cysteine-S-conjugate beta-lyase: SeD_A1786.
* Selenohomocysteine <=> L-Selenomethionine. Selenohomocysteine + 5-Methyltetrahydropteroyltri-L-glutamate <=> L-Selenomethionine + Tetrahydropteroyltri-L-glutamate (R09365, EC 2.1.1.13, 2.1.1.14). Catalysed by 5-methyltetrahydrofolate--homocysteine methyltransferase: metH; 5-methyltetrahydropteroyltriglutamate--homocysteine methyltransferase: metE.
* L-Selenomethionine <=> Selenomethionyl-tRNA(Met). ATP + L-Selenomethionine + tRNA(Met) <=> AMP + Diphosphate + Selenomethionyl-tRNA(Met) (R04773, EC 6.1.1.10). Catalysed by methionyl-tRNA synthetase: metG (SeD_A2501).
* L-Selenocysteine <=> L-Selenocystathionine. O-Succinyl-L-homoserine + L-Selenocysteine <=> L-Selenocystathionine + Succinate (R04946, EC 2.5.1.48). Catalysed by cystathionine gamma-synthase: metB.
* 2',3'-Cyclic GMP <=> Guanosine 3'-phosphate. 2',3'-Cyclic GMP + H2O <=> Guanosine 3'-phosphate (R05135, EC 3.1.4.16). Catalysed by 2',3'-cyclic-nucleotide 2'-phosphodiesterase / 3'-nucleotidase: cpdB.
* Guanosine 3'-phosphate <=> Guanosine. Guanosine 3'-phosphate + H2O <=> Guanosine + Orthophosphate (R02148, EC 3.1.3.6). Catalysed by 2',3'-cyclic-nucleotide 2'-phosphodiesterase / 3'-nucleotidase: cpdB; 5'/3'-nucleotidase: surE.
* trans-3-Chloroallyl aldehyde <=> trans-3-Chloro-2-propene-1-ol. trans-3-Chloro-2-propene-1-ol + NAD+ <=> trans-3-Chloroallyl aldehyde + NADH + H+ (R05233, EC 1.1.1.1). Catalysed by alcohol dehydrogenase: fucO; S-(hydroxymethyl)glutathione dehydrogenase / alcohol dehydrogenase: SeD_A1715; acetaldehyde dehydrogenase / alcohol dehydrogenase: adhE; alcohol dehydrogenase, propanol-preferring: SeD_A1776.
* cis-3-Chloroallyl aldehyde <=> cis-3-Chloro-2-propene-1-ol. cis-3-Chloro-2-propene-1-ol + NAD+ <=> cis-3-Chloroallyl aldehyde + NADH + H+ (R05234, EC 1.1.1.1). Catalysed by alcohol dehydrogenase: fucO; S-(hydroxymethyl)glutathione dehydrogenase / alcohol dehydrogenase: SeD_A1715; acetaldehyde dehydrogenase / alcohol dehydrogenase: adhE; alcohol dehydrogenase, propanol-preferring: SeD_A1776.
* Chloroacetic acid <=> Glycolate. Chloroacetic acid + H2O <=> Glycolate + Hydrochloric acid (R05287, EC 3.8.1.3). Catalysed by haloacetate dehalogenase: SeD_A0364.
* D-Galactarate <=> 5-Dehydro-4-deoxy-D-glucarate. D-Galactarate <=> 5-Dehydro-4-deoxy-D-glucarate + H2O (R05608, EC 4.2.1.42). Catalysed by L-talarate/galactarate dehydratase: SeD_A4083.
* Reduced riboflavin <=> Riboflavin. Reduced riboflavin + NADP+ <=> Riboflavin + NADPH + H+ (R05707, EC 1.5.1.41). Catalysed by NAD(P)H-flavin reductase: SeD_A4366.
* Cobalt-precorrin 3 <=> Cobalt-precorrin 4. Cobalt-precorrin 3 + S-Adenosyl-L-methionine <=> Cobalt-precorrin 4 + S-Adenosyl-L-homocysteine (R05809, EC 2.1.1.131). Catalysed by precorrin-3B C17-methyltransferase / cobalt-factor III methyltransferase: cobJ.
* D-Sorbitol <=> Sorbitol 6-phosphate. Protein N(pi)-phospho-L-histidine + D-Sorbitol <=> Protein histidine + Sorbitol 6-phosphate (R05820, EC 2.7.1.198). Catalysed by glucitol/sorbitol PTS system EIIA component: srlB (SeD_A3143); glucitol/sorbitol PTS system EIIB component: SeD_A3142; glucitol/sorbitol PTS system EIIC component: SeD_A3141.
* Sorbitol 6-phosphate <=> D-Fructose 6-phosphate. Sorbitol 6-phosphate + NAD+ <=> D-Fructose 6-phosphate + NADH + H+ (R07133, EC 1.1.1.140). Catalysed by sorbitol-6-phosphate 2-dehydrogenase: srlD (SeD_A3144).
* L-Allothreonine <=> Glycine. L-Allothreonine <=> Glycine + Acetaldehyde (R06171, EC 4.1.2.48). Catalysed by threonine aldolase: ltaE.
* Quinate <=> 3-Dehydroquinate. Quinate + NADP+ <=> 3-Dehydroquinate + NADPH + H+ (R06846, EC 1.1.1.282). Catalysed by quinate/shikimate dehydrogenase: SeD_A1984.
* 1-(1-Alkenyl)-sn-glycero-3-phosphoethanolamine <=> O-1-Alk-1-enyl-2-acyl-sn-glycero-3-phosphoethanolamine. O-1-Alk-1-enyl-2-acyl-sn-glycero-3-phosphoethanolamine + H2O <=> 1-(1-Alkenyl)-sn-glycero-3-phosphoethanolamine + Carboxylate (R07379, EC 3.1.1.4). Catalysed by phospholipase A1/A2: SeD_A4344.
* (R)-Lipoate <=> Lipoyl-AMP. ATP + (R)-Lipoate <=> Diphosphate + Lipoyl-AMP (R07770, EC 6.3.1.20). Catalysed by lipoate---protein ligase: SeD_A4987.
* FADH2 <=> FAD. FADH2 + NAD+ <=> FAD + NADH + H+ (R09748, EC 1.5.1.36). Catalysed by flavin reductase (NADH): hpaC.
* Reduced riboflavin <=> Riboflavin. Reduced riboflavin + NAD+ <=> Riboflavin + NADH + H+ (R09750, EC 1.5.1.36, 1.5.1.41). Catalysed by flavin reductase (NADH): hpaC; NAD(P)H-flavin reductase: SeD_A4366.
* Linamarin <=> Acetone cyanohydrin. Linamarin + H2O <=> Acetone cyanohydrin + beta-D-Glucose (R10040, EC 3.2.1.21). Catalysed by beta-glucosidase: SeD_A2512.
* Biotin sulfoxide <=> Biotin. Biotin sulfoxide + NADPH + H+ <=> Biotin + NADP+ + H2O (R10127, EC 1.-.-.-). Catalysed by biotin/methionine sulfoxide reductase: SeD_A4027.
* Propane-1,2-diol <=> Hydroxyacetone. Propane-1,2-diol + NAD+ <=> Hydroxyacetone + NADH + H+ (R10717, EC 1.1.1.6). Catalysed by glycerol dehydrogenase: SeD_A3899, SeD_A4514.
* L-Allothreonine <=> L-2-Amino-3-oxobutanoic acid. L-Allothreonine + NADP+ <=> L-2-Amino-3-oxobutanoic acid + NADPH + H+ (R10851, EC 1.1.1.381). Catalysed by 3-hydroxy acid dehydrogenase / malonic semialdehyde reductase: SeD_A1826.
* (S)-2-Aminobutanoate <=> 2-Oxobutanoate. (S)-2-Aminobutanoate + 2-Oxoglutarate <=> 2-Oxobutanoate + L-Glutamate (R10991, EC 2.6.1.42). Catalysed by branched-chain amino acid aminotransferase: ilvE.
* (S)-2-Aminobutanoate <=> gamma-L-Glutamyl-L-2-aminobutyrate. ATP + L-Glutamate + (S)-2-Aminobutanoate <=> ADP + Orthophosphate + gamma-L-Glutamyl-L-2-aminobutyrate (R10993, EC 6.3.2.2). Catalysed by glutamate---cysteine ligase: gshA.
* gamma-L-Glutamyl-L-2-aminobutyrate <=> Ophthalmate. ATP + gamma-L-Glutamyl-L-2-aminobutyrate + Glycine <=> ADP + Orthophosphate + Ophthalmate (R10994, EC 6.3.2.3). Catalysed by glutathione synthase: gshB.
* (R)-Lipoate <=> Enzyme N6-(lipoyl)lysine. ATP + (R)-Lipoate + [Lipoyl-carrier protein]-L-lysine <=> Protein N6-(lipoyl)lysine + AMP + Diphosphate (R11143, EC 6.3.1.20). Catalysed by lipoate---protein ligase: SeD_A4987.
* H. pylori KDO2-lipid IVA <=> Stearoyl-KDO2-lipid IVA. Octadecanoyl-[acyl-carrier protein] + H. pylori KDO2-lipid IVA <=> Stearoyl-KDO2-lipid IVA + Acyl-carrier protein (R12193, EC 2.3.1.-). Catalysed by Kdo2-lipid IVA lauroyltransferase/acyltransferase: SeD_A2218.
* Acyl-[acyl-carrier protein] <=> Acyl phosphate. Acyl-[acyl-carrier protein] + Orthophosphate <=> Acyl phosphate + Acyl-carrier protein (R12240, EC 2.3.1.274). Catalysed by phosphate acyltransferase: plsX (SeD_A2177).
* (R)-Lipoate <=> Lipoylprotein. ATP + (R)-Lipoate + Glycine cleavage system H <=> Lipoylprotein + AMP + Diphosphate (R12433, EC 6.3.1.20). Catalysed by lipoate---protein ligase: SeD_A4987.
* Dihydrolipoate <=> Dihydrolipoyl-AMP. ATP + Dihydrolipoate <=> Dihydrolipoyl-AMP + Diphosphate (R12434). Catalysed by lipoate---protein ligase: SeD_A4987.
* Daidzin <=> Daidzein. Daidzin + H2O <=> Daidzein + beta-D-Glucose (R13051, EC 3.2.1.21). Catalysed by beta-glucosidase: SeD_A2512.
* Acyl-[acyl-carrier protein] + Malonyl-[acyl-carrier protein] <=> 3-Oxoacyl-[acyl-carrier protein] + CO2 + Acyl-carrier protein (R02768, EC 2.3.1.179, 2.3.1.41). Catalysed by 3-oxoacyl-[acyl-carrier-protein] synthase I: SeD_A2731; 3-oxoacyl-[acyl-carrier-protein] synthase II: fabF.

[Other genes on the map]
* SeD_A0838: cyd operon protein YbgT [K00424; EC 7.1.1.7]
* atpB (SeD_A4261): F-type H+-transporting ATPase subunit a [K02108]
* atpF (SeD_A4259): F-type H+-transporting ATPase subunit b [K02109]
* atpE (SeD_A4260): F-type H+-transporting ATPase subunit c [K02110]
* atpA (SeD_A4257): ATP synthase F1, alpha subunit [K02111; EC 7.1.2.2, 7.2.2.1]
* atpD (SeD_A4255): ATP synthase F1, beta subunit [K02112; EC 7.1.2.2, 7.2.2.1]
* atpH (SeD_A4258): F-type H+-transporting ATPase subunit delta [K02113]
* atpC (SeD_A4254): F-type H+-transporting ATPase subunit epsilon [K02114]
* atpG (SeD_A4256): F-type H+-transporting ATPase subunit gamma [K02115]
* cyoC (SeD_A0482): cytochrome o ubiquinol oxidase subunit III [K02299]
* cyoD (SeD_A0481): cytochrome o ubiquinol oxidase subunit IV [K02300]
* SeD_A3303: fuscose operon FucU protein [K02431; EC 5.1.3.29]
* nagB (SeD_A0790): glucosamine-6-phosphate isomerase [K02564; EC 3.5.99.6]
* SeD_A4106: UDP-D-galactose:(glucosyl)LPS alpha-1,6-D-galactosyltransferase [K02840; EC 2.4.1.-]
* rfaC (SeD_A4098): lipopolysaccharide heptosyltransferase I [K02841; EC 2.4.99.23]
* rfaF (SeD_A4097): lipopolysaccharide heptosyltransferase II [K02843; EC 2.4.99.24]
* SeD_A4109: UDP-glucose:(heptosyl)LPS alpha-1,3-glucosyltransferase [K02844; EC 2.4.1.-]
* SeD_A4099: O-antigen ligase [K02847; EC 2.4.99.26]
* SeD_A4108: lipopolysaccharide core biosynthesis protein [K02848; EC 2.7.1.235]
* SeD_A4110: putative lipopolysaccharide heptosyltransferase III [K02849; EC 2.4.99.25]
* SeD_A4103: heptose II phosphotransferase [K02850; EC 2.7.1.-]
* SeD_A4105: lipopolysaccharide 1,3-galactosyltransferase [K03278; EC 2.4.1.44]
* SeD_A4104: lipopolysaccharide 1,2-glucosyltransferase [K03279; EC 2.4.1.58]
* SeD_A4100: lipopolysaccharide 1,2-N-acetylglucosaminetransferase [K03280; EC 2.4.1.56]
* torC (SeD_A4213): trimethylamine-N-oxide reductase c-type cytochrome TorC [K03532]
* SeD_A4211: chaperone protein TorD [K03533]
* ftsI (SeD_A0131): peptidoglycan synthetase FtsI [K03587; EC 3.4.16.4]
* SeD_A1479: peptidoglycan synthetase FtsI [K03587; EC 3.4.16.4]
* mtgA (SeD_A3685): monofunctional biosynthetic peptidoglycan transglycosylase [K03814; EC 2.4.99.28]
* ndh (SeD_A2158): NADH dehydrogenase [K03885; EC 1.6.5.9]
* mrcB (SeD_A0206): penicillin-binding protein 1B [K05365; EC 2.4.99.28, 3.4.16.4]
* mrcA (SeD_A3862): penicillin-binding protein 1A [K05366; EC 2.4.99.28, 3.4.16.4]
* pbpC (SeD_A2901): penicillin-binding protein 1C [K05367; EC 2.4.99.28]
* mrdA (SeD_A0742): penicillin-binding protein 2 [K05515; EC 3.4.16.4]
* SeD_A1336: penicillin-binding protein 2 [K05515; EC 3.4.16.4]
* dacA (SeD_A0739): serine-type D-Ala-D-Ala carboxypeptidase [K07258; EC 3.4.16.4]
* SeD_A0967: D-alanyl-D-alanine carboxypeptidase DacC [K07258; EC 3.4.16.4]
* SeD_A2398: D-alanyl-D-alanine carboxypeptidase DacD [K07258; EC 3.4.16.4]
* dacB (SeD_A3658): D-alanyl-D-alanine carboxypeptidase/D-alanyl-D-alanine-endopeptidase [K07259; EC 3.4.16.4, 3.4.21.-]
* SeD_A4407: alpha-glucosidase YihQ [K15922; EC 3.2.1.199]
* SeD_A2844: beta-lactamase [K21469; EC 3.4.16.4]
* SeD_A3628: 2-(all-trans-polyprenyl)phenol 6-hydroxylase (prephenate) accessory factor UbiT [K24843]
* SeD_A4408: aldose-1-epimerase family protein [K28636; EC 5.1.3.43]
* SeD_A1505: fumarylacetoacetate hydrolase domain-containing protein 1 [K29029; EC 5.3.2.2]

The pathway described above: Metabolic pathways - Salmonella enterica subsp. enterica serovar Dublin
KEGG pathway sed01100

[Modules complete in this genome]
* Valine/isoleucine biosynthesis, pyruvate => valine / 2-oxobutanoate => isoleucine (M00019)
* Serine biosynthesis, glycerate-3P => serine (M00020)
* Cysteine biosynthesis, serine => cysteine (M00021)
* Shikimate pathway, phosphoenolpyruvate + erythrose-4P => chorismate (M00022)
* Tryptophan biosynthesis, chorismate => tryptophan (M00023)
* Phenylalanine biosynthesis, chorismate => phenylpyruvate => phenylalanine (M00024)
* Tyrosine biosynthesis, chorismate => HPP => tyrosine (M00025)
* Riboflavin biosynthesis, plants and bacteria, GTP => riboflavin/FMN/FAD (M00125)
* Tetrahydrofolate biosynthesis, GTP => THF (M00126)
* Fumarate reductase, prokaryotes (M00150)
* C10-C20 isoprenoid biosynthesis, bacteria (M00364)
* Histidine biosynthesis, PRPP => histidine (M00026)
* Ornithine biosynthesis, glutamate => ornithine (M00028)
* Thiamine biosynthesis, prokaryotes, AIR (+ DXP/tyrosine) => TMP/TPP (M00127)
* De novo purine biosynthesis, PRPP + glutamine => IMP (M00048)
* Adenine ribonucleotide biosynthesis, IMP => ADP,ATP (M00049)
* Guanine ribonucleotide biosynthesis, IMP => GDP,GTP (M00050)
* De novo pyrimidine biosynthesis, glutamine (+ PRPP) => UMP (M00051)
* Pyrimidine ribonucleotide biosynthesis, UMP => UDP/UTP,CDP/CTP (M00052)
* Deoxyribonucleotide biosynthesis, ADP/GDP/CDP/UDP => dATP/dGTP/dCTP/dUTP (M00053)
* beta-Oxidation, acyl-CoA synthesis (M00086)
* Polyamine biosynthesis, arginine => agmatine => putrescine => spermidine (M00133)
* KDO2-lipid A biosynthesis, Raetz pathway, LpxL-LpxM type (M00060)
* CMP-KDO biosynthesis, ribulose-5P => CMP-KDO (M00063)
* ADP-LDmanHep biosynthesis, sedoheptulose-7P => ADP-LDmanHep (M00064)
* Cytochrome bd ubiquinol oxidase (M00153)
* Histidine degradation, histidine => N-formiminoglutamate => glutamate (M00045)
* NADH:quinone oxidoreductase, prokaryotes (M00144)
* Succinate dehydrogenase, prokaryotes (M00149)
* Citrate cycle, first carbon oxidation, oxaloacetate => 2-oxoglutarate (M00010)
* Citrate cycle, second carbon oxidation, 2-oxoglutarate => oxaloacetate (M00011)
* Glyoxylate cycle (M00012)
* Glycolysis, core module involving three-carbon compounds (M00002)
* Gluconeogenesis, oxaloacetate => fructose-6P (M00003)
* PRPP biosynthesis, ribose-5P => PRPP (M00005)
* Pentose phosphate pathway, oxidative phase, glucose-6P => ribulose-5P (M00006)
* Glycolysis (Embden-Meyerhof pathway), glucose => pyruvate (M00001)
* NAD biosynthesis, aspartate => quinolinate => NAD (M00115)
* Menaquinone biosynthesis, chorismate (+ polyprenyl-PP) => menaquinol (M00116)
* Ubiquinone biosynthesis, prokaryotes, chorismate (+ polyprenyl-PP) => ubiquinol (M00117)
* Glutathione biosynthesis, glutamate => glutathione (M00118)
* Pantothenate biosynthesis, valine/L-aspartate => pantothenate (M00119)
* Entner-Doudoroff pathway, glucose-6P => glyceraldehyde-3P + pyruvate (M00008)
* Citrate cycle (TCA cycle, Krebs cycle) (M00009)
* Proline biosynthesis, glutamate => proline (M00015)
* Lysine biosynthesis, succinyl-DAP pathway, aspartate => lysine (M00016)
* Methionine biosynthesis, aspartate => homoserine => methionine (M00017)
* Threonine biosynthesis, aspartate => homoserine => threonine (M00018)
* Heme biosynthesis, plants and bacteria, glutamate => heme (M00121)
* Cobalamin biosynthesis, cobyrinate a,c-diamide => cobalamin (M00122)
* Biotin biosynthesis, pimeloyl-ACP/CoA => biotin (M00123)
* Pyridoxal phosphate biosynthesis, erythrose-4P => pyridoxal-P (M00124)
* C5 isoprenoid biosynthesis, non-mevalonate pathway (M00096)
* Assimilatory sulfate reduction, sulfate => H2S (M00176)
* Homoprotocatechuate degradation, homoprotocatechuate => 2-oxohept-3-enedioate (M00533)
* UDP-Glc biosynthesis, Glc => UDP-Glc (M00549)
* Ascorbate degradation, ascorbate => D-xylulose-5P (M00550)
* Galactonate degradation, De Ley-Doudoroff pathway, galactonate => glycerate-3P (M00552)
* Glycine cleavage system (M00621)
* Galactose degradation, Leloir pathway, galactose => alpha-D-glucose-1P (M00632)
* Und-P-alpha-L-Ara4N biosynthesis, UDP-Glc => UDP-L-Ara4FN => Und-P-alpha-L-Ara4N (M00761)
* Cytochrome o ubiquinol oxidase (M00417)
* UDP-Gal biosynthesis, Gal => UDP-Gal (M00554)
* Dissimilatory nitrate reduction, nitrate => ammonia (M00530)
* Trehalose biosynthesis, D-glucose-1P => trehalose (M00565)
* Isoleucine biosynthesis, threonine => 2-oxobutanoate => isoleucine (M00570)
* Pimeloyl-ACP biosynthesis, BioC-BioH pathway, malonyl-ACP => pimeloyl-ACP (M00572)
* F-type ATPase, prokaryotes and chloroplasts (M00157)
* Phosphate acetyltransferase-acetate kinase pathway, acetyl-CoA => acetate (M00579)
* Leucine biosynthesis, 2-oxoisovalerate => 2-oxoisocaproate (M00432)
* Fatty acid biosynthesis, initiation (M00082)
* Fatty acid biosynthesis, elongation (M00083)
* CAM (Crassulacean acid metabolism), dark (M00168)
* Pyruvate oxidation, pyruvate => acetyl-CoA (M00307)
* beta-Oxidation (M00087)
* Phosphatidylethanolamine (PE) biosynthesis, PA => PS => PE (M00093)
* Arginine biosynthesis, ornithine => arginine (M00844)
* Siroheme biosynthesis, glutamyl-tRNA => siroheme (M00846)
* Glycogen degradation, glycogen => glucose-6P (M00855)
* dTDP-L-Rha biosynthesis, Glc-1P => dTDP-L-Rha (M00793)
* Glycogen biosynthesis, glucose-1P => glycogen/starch (M00854)
* Arginine succinyltransferase pathway, arginine => glutamate (M00879)
* Lipoic acid biosynthesis, plants and bacteria, octanoyl-ACP => dihydrolipoyl-E2/H (M00881)
* Molybdenum cofactor biosynthesis, GTP => molybdenum cofactor (M00880)
* Pyrimidine deoxyribonucleotide biosynthesis, UDP => dTTP (M00938)
* Proline degradation, proline => glutamate (M00970)
* UDP-GlcNAc biosynthesis, prokaryotes, Fru-6P => UDP-GlcNAc (M00909)
* Thiamine salvage pathway, HMP/HET => TMP (M00899)
* Ubiquinone biosynthesis, O2-independent, prokaryotes, chorismate (+ polyprenyl-PP) => ubiquinol (M00989)
* UDP-MurNAc biosynthesis, Fru-6P => UDP-MurNAc (M00995)
* GDP-L-Fuc biosynthesis, GDP-Man => GDP-L-Fuc (M01016)
* PreQ1 biosynthesis, GTP => 7-Aminomethyl-7-deazaguanine (M00988)
* Sulfoquinovose degradation, sulfoglycolytic Embden-Meyerhof pathway, beta-sulfoquinovose => (S)-DHPS (M01049)
* UDP-ManNAcA biosynthesis, UDP-GlcNAc => UDP-ManNAcA (M01014)
* dTDP-D-Fuc4NAc biosynthesis, Glc-1P => dTDP-D-Fuc4NAc (M01025)
* Methylcitrate cycle (M00982)
* GDP-Man biosynthesis, Fru-6P => GDP-Man (M01000)

[Related pathways]
* Glycolysis / Gluconeogenesis; Citrate cycle (TCA cycle); Pentose phosphate pathway; Pentose and glucuronate interconversions; Fructose and mannose metabolism; Galactose metabolism; Ascorbate and aldarate metabolism; Fatty acid biosynthesis; Fatty acid degradation; Ubiquinone and other terpenoid-quinone biosynthesis; Oxidative phosphorylation; Arginine biosynthesis; Purine metabolism; Pyrimidine metabolism; Alanine, aspartate and glutamate metabolism; Glycine, serine and threonine metabolism; Monobactam biosynthesis; Cysteine and methionine metabolism; Valine, leucine and isoleucine degradation; Valine, leucine and isoleucine biosynthesis; Lysine biosynthesis; Lysine degradation; Arginine and proline metabolism; Carbapenem biosynthesis; Histidine metabolism; Tyrosine metabolism; Phenylalanine metabolism; Benzoate degradation; Tryptophan metabolism; Phenylalanine, tyrosine and tryptophan biosynthesis; Novobiocin biosynthesis; beta-Alanine metabolism; Taurine and hypotaurine metabolism; Phosphonate and phosphinate metabolism; Selenocompound metabolism; Cyanoamino acid metabolism; D-Amino acid metabolism; Glutathione metabolism; Starch and sucrose metabolism; Amino sugar and nucleotide sugar metabolism; Streptomycin biosynthesis; Polyketide sugar unit biosynthesis; Acarbose and validamycin biosynthesis; Lipopolysaccharide biosynthesis; O-Antigen nucleotide sugar biosynthesis; O-Antigen repeat unit biosynthesis; Exopolysaccharide biosynthesis; Peptidoglycan biosynthesis; Teichoic acid biosynthesis; Glycerolipid metabolism; Inositol phosphate metabolism; Glycerophospholipid metabolism; Ether lipid metabolism; alpha-Linolenic acid metabolism; Sphingolipid metabolism; Pyruvate metabolism; Chloroalkane and chloroalkene degradation; Naphthalene degradation; Aminobenzoate degradation; Glyoxylate and dicarboxylate metabolism; Nitrotoluene degradation; Propanoate metabolism; Styrene degradation; Butanoate metabolism; C5-Branched dibasic acid metabolism; One carbon pool by folate; Methane metabolism; Thiamine metabolism; Riboflavin metabolism; Vitamin B6 metabolism; Nicotinate and nicotinamide metabolism; Pantothenate and CoA biosynthesis; Biotin metabolism; Lipoic acid metabolism; Folate biosynthesis; Porphyrin metabolism; Terpenoid backbone biosynthesis; Pinene, camphor and geraniol degradation; Nitrogen metabolism; Sulfur metabolism; Caprolactam degradation; Degradation of flavonoids; Biosynthesis of various plant secondary metabolites; Biosynthesis of unsaturated fatty acids; Biosynthesis of siderophore group nonribosomal peptides
